Pathway: Methane metabolism - Chlamydia muridarum Nigg3 clone G0.1.1
KEGG pathway cmm00680
Organism: Chlamydia muridarum Nigg3 clone G0.1.1 (Prokaryotes > Bacteria > Chlamydiota > Chlamydia)
Genes are placed on KEGG's reference pathway by orthology. The organism may not use every step.
Only part of this genome's gene assignments is listed here.
Class: Metabolism > Energy metabolism

Reactions:
* Glycine => L-Serine. 5,10-Methylenetetrahydrofolate + Glycine + H2O <=> Tetrahydrofolate + L-Serine (R00945, EC 2.1.2.1). Catalysed by glycine hydroxymethyltransferase: NC80_03595.
* 2-Phospho-D-glycerate <=> Phosphoenolpyruvate. 2-Phospho-D-glycerate <=> Phosphoenolpyruvate + H2O (R00658, EC 4.2.1.11). Catalysed by enolase 1/2/3: eno (NC80_04420).
* Oxaloacetate => (S)-Malate. (S)-Malate + NAD+ <=> Oxaloacetate + NADH + H+ (R00342, EC 1.1.1.37). Catalysed by malate dehydrogenase: NC80_03300.
* (2R)-3-Sulfolactate => 3-Sulfopyruvate. (2R)-3-Sulfolactate + NAD+ <=> 3-Sulfopyruvate + NADH + H+ (R07136, EC 1.1.1.37). Catalysed by malate dehydrogenase: NC80_03300.
* Glycerone phosphate <=> D-Fructose 1,6-bisphosphate. D-Fructose 1,6-bisphosphate <=> Glycerone phosphate + D-Glyceraldehyde 3-phosphate (R01068, EC 4.1.2.13). Catalysed by fructose-bisphosphate aldolase, class I: NC80_02435.
* D-Fructose 6-phosphate => D-Fructose 1,6-bisphosphate. ATP + D-Fructose 6-phosphate <=> ADP + D-Fructose 1,6-bisphosphate (R00756, EC 2.7.1.11). Catalysed by 6-phosphofructokinase 1: NC80_02370.
* L-Serine => 5,10-Methylenetetrahydromethanopterin. L-Serine + 5,6,7,8-Tetrahydromethanopterin <=> 5,10-Methylenetetrahydromethanopterin + Glycine + H2O (R09099, EC 2.1.2.1). Catalysed by glycine hydroxymethyltransferase: NC80_03595.
* 2-Phospho-D-glycerate <=> 3-Phospho-D-glycerate (R01518, EC 5.4.2.11). Catalysed by 2,3-bisphosphoglycerate-dependent phosphoglycerate mutase: NC80_00490.
